SRR9220547.asm1 (Gibbons-Lab/2021_microbiome_course_data): Valine, leucine, and isoleucine metabolism
Organism: an organism or community that the file does not name
21 reactions and 9 genes.
The model file names no subsystems; reactions are grouped by the subsystem or pathway that their identifiers have in BiGG, VMH, KEGG or MetaCyc, so a group may be only a fragment of its pathway.

1. Acyl CoA dehydrogenase  isobutyryl CoA (ACOADH2), EC 1.3.99.2
   2 Isobutyryl-CoA + O2 → 2 2-Methylprop-2-enoyl-CoA + 2 H2O  (cytosol)

2. 3-hydroxyisobutyrate dehydrogenase (HIBDkt), EC 1.1.1.35
   3-Hydroxy-2-methylpropanoate + NAD+ → H+ + (S)-Methylmalonate semialdehyde + NADH  (cytosol)
   Genes: k141_739_50

3. IBHH
   2 methylbutyraldehyde + NADH ⇌ H+ + Isobutanol + NAD+  (cytosol)
   Genes: k141_483_11

4. Isoleucine transaminase (ILETA), EC 2.6.1.42
   2-Oxoglutarate + L-Isoleucine ⇌ (S)-3-Methyl-2-oxopentanoate + L-Glutamate  (cytosol)
   Genes: k141_162_8 or k141_775_4

5. Leucine transaminase (LEUTA), EC 2.6.1.42, 2.6.1.6, 2.6.1.67
   2-Oxoglutarate + L-Leucine ⇌ 4-Methyl-2-oxopentanoate + L-Glutamate  (cytosol)
   Genes: k141_162_8 or k141_775_4

6. Valine transaminase (VALTA), EC 2.6.1.42, 2.6.1.6
   2-Oxoglutarate + L-Valine ⇌ 3-Methyl-2-oxobutanoate + L-Glutamate  (cytosol)
   Genes: k141_162_8 or k141_268_34 or k141_775_4

7. Valine-pyruvate aminotransferase (VPAMTr), EC 2.6.1.66
   3-Methyl-2-oxobutanoate + L-Alanine ⇌ Pyruvate + L-Valine  (cytosol)
   Genes: k141_477_16

8. 2-aceto-2-hydroxybutanoate synthase (ACHBS), EC 2.2.1.6
   2-Oxobutanoate + H+ + Pyruvate → (S)-2-Aceto-2-hydroxybutanoate + CO2  (cytosol)
   Genes: k141_1008_5 or k141_1324_44

9. Ketol-acid reductoisomerase (2-Acetolactate) (KARA2), EC 1.1.1.86
   (S)-2-Aceto-2-hydroxybutanoate + H+ + NADPH ⇌ (R)-2,3-Dihydroxy-3-methylpentanoate + NADP+  (cytosol)

10. Dihydroxy-acid dehydratase (2,3-dihydroxy-3-methylpentanoate) (DHAD2), EC 4.2.1.9
   (R)-2,3-Dihydroxy-3-methylpentanoate → (S)-3-Methyl-2-oxopentanoate + H2O  (cytosol)

11. Acetolactate synthase (ACLS), EC 2.2.1.6
   H+ + 2 Pyruvate → (S)-2-Acetolactate + CO2  (cytosol)
   Genes: k141_1008_5 or k141_1324_44

12. Ketol-acid reductoisomerase (2,3-dihydroxy-3-methylbutanoate) (KARA1), EC 1.1.1.383, 1.1.1.86
   (R)-2,3-Dihydroxy-3-methylbutanoate + NADP+ ⇌ (S)-2-Acetolactate + H+ + NADPH  (cytosol)

13. 2-isopropylmalate synthase (IPPS), EC 2.3.3.13
   3-Methyl-2-oxobutanoate + Acetyl-CoA + H2O → 3-Carboxy-3-hydroxy-4-methylpentanoate + CoA + H+  (cytosol)

14. 2-isopropylmalate hydratase (IPPMIb), EC 4.2.1.33
   2-Isopropylmaleate + H2O ⇌ 3-Carboxy-3-hydroxy-4-methylpentanoate  (cytosol)

15. Methylmalonate semialdehyde dehydrogenase (MMSAD1), EC 1.2.1.27
   2-Methyl-3-oxopropanoate + CoA + NAD+ → CO2 + NADH + Propanoyl-CoA  (cytosol)

16. L-threonine deaminase (THRD_L), EC 4.3.1.19
   L-Threonine → 2-Oxobutanoate + Ammonium  (cytosol)
   Genes: k141_1324_44 or k141_477_58

17. Isoleucine biosynthesi step i (ilvg)
   2-Oxobutanoate + Hydroxy ethyl Thiamin diphosphate → (S)-2-Aceto-2-hydroxybutanoate + Thiamine diphosphate  (cytosol)
   Genes: k141_1324_44

18. Dihydroxy-acid dehydratase (2,3-dihydroxy-3-methylbutanoate) (DHAD1), EC 4.2.1.9
   (R)-2,3-Dihydroxy-3-methylbutanoate → 3-Methyl-2-oxobutanoate + H2O  (cytosol)

19. 3-isopropylmalate dehydrogenase (IPMD), EC 1.1.1.85
   3-Carboxy-2-hydroxy-4-methylpentanoate + NAD+ → 3-Carboxy-4-methyl-2-oxopentanoate + H+ + NADH  (cytosol)

20. 2-Oxo-4-methyl-3-carboxypentanoate decarboxylation (OMCDC), EC 1.1.1.85
   3-Carboxy-4-methyl-2-oxopentanoate + H+ → 4-Methyl-2-oxopentanoate + CO2  (cytosol)

21. 3-isopropylmalate dehydratase (IPPMIa), EC 4.2.1.33
   3-Carboxy-2-hydroxy-4-methylpentanoate ⇌ 2-Isopropylmaleate + H2O  (cytosol)